One subsystem of Bacteroides fragilis YCH46 (ModelSEED/ProjectNotebooks), a genome-scale metabolic model of Bacteroides fragilis YCH46: 62 reactions and 40 genes.
The model file names no subsystems; reactions are grouped by the subsystem or pathway that their identifiers have in BiGG, VMH, KEGG or MetaCyc, so a group may be only a fragment of its pathway.

- H2O + PRPP + L-Glutamine => 5-Phosphoribosylamine + PPi + L-Glutamate in the cytosol. 5-Phosphoribosylamine:pyrophosphate phosphoribosyltransferase (EC 2.4.2.14), encoded by peg_1784 or peg_2745.
- 5-Phosphoribosylamine + Glycine + ATP => GAR + ADP + H+ + Phosphate in the cytosol. 5-Phospho-D-ribosylamine:glycine ligase (ADP-forming) (EC 6.3.4.13), encoded by peg_875.
- 10-Formyltetrahydrofolate + GAR <=> H+ + Tetrahydrofolate + N-Formyl-GAR in the cytosol. 10-Formyltetrahydrofolate:5'-phosphoribosylglycinamide (EC 2.1.2.2), encoded by peg_536.
- 10-Formyltetrahydrofolate + AICAR <=> FAICAR + Tetrahydrofolate in the cytosol. 10-Formyltetrahydrofolate:5'-phosphoribosyl-5-amino-4- (EC 2.1.2.3), encoded by peg_4246.
- H2O + IMP <=> FAICAR in the cytosol. IMP 1,2-hydrolase (decyclizing) (EC 2.1.2.3, 3.5.4.10), encoded by peg_4246.
- H2O + ATP + N-Formyl-GAR + L-Glutamine => ADP + H+ + L-Glutamate + Phosphate + 5'-Phosphoribosylformylglycinamidine in the cytosol. 5'-Phosphoribosylformylglycinamide:L-glutamine amido-ligase (EC 6.3.5.3), encoded by peg_2596.
- ATP + 5'-Phosphoribosylformylglycinamidine <=> AIR + ADP + H+ + Phosphate in the cytosol. 2-(Formamido)-N1-(5-phosphoribosyl)acetamidine cyclo-ligase (EC 6.3.3.1), encoded by peg_102.
- H2O + GTP => PPi + GMP in the cytosol. Guanosine 5'-triphosphate pyrophosphohydrolase (EC 3.6.1.19, 3.6.1.8), encoded by peg_1120.
- H2O + GMP => H+ + Guanosine + Phosphate in the cytosol. Guanosine 5'-monophosphate phosphohydrolase (EC 3.1.3.5), encoded by peg_2687 or peg_2491 or peg_578 or peg_579.
- H+ + Guanosine + Phosphate <=> Guanine + Ribose 1-phosphate in the cytosol. guanosine:orthophosphate ribosyltransferase (EC 2.4.2.1, 2.4.2.15), encoded by peg_1265 or peg_2449.
- PRPP + Guanine => PPi + GMP in the cytosol. GMP:pyrophosphate phosphoribosyltransferase (EC 2.4.2.22, 2.4.2.7, 2.4.2.8), encoded by peg_842.
- ATP + GMP <=> ADP + GDP in the cytosol. ATP:(d)GMP phosphotransferase (EC 2.7.4.8), encoded by peg_3761.
- H+ + Deoxyguanosine + Phosphate <=> deoxyribose-1-phosphate + Guanine in the cytosol. Deoxyguanosine:orthophosphate ribosyltransferase (EC 2.4.2.1, 2.4.2.4), encoded by peg_1265 or peg_2449.
- Deoxyadenosine + H+ + Phosphate <=> deoxyribose-1-phosphate + Adenine in the cytosol. Deoxyadenosine:orthophosphate ribosyltransferase (EC 2.4.2.1), encoded by peg_1265 or peg_2449.
- H2O + AMP <=> ribose-5-phosphate + Adenine in the cytosol. AMP phosphoribohydrolase (EC 3.2.2.4), encoded by peg_2239.
- PRPP + Adenine => PPi + AMP in the cytosol. AMP:pyrophosphate phosphoribosyltransferase (EC 2.4.2.7, 2.4.2.8), encoded by peg_890.
- H+ + Adenosine + Phosphate <=> Adenine + Ribose 1-phosphate in the cytosol. Adenosine:orthophosphate ribosyltransferase (EC 2.4.2.1), encoded by peg_1265 or peg_2449.
- H+ + Xanthosine + Phosphate <=> XAN + Ribose 1-phosphate in the cytosol. Xanthosine:orthophosphate ribosyltransferase (EC 2.4.2.-, 2.4.2.1), encoded by peg_1265 or peg_2449.
- XAN + PRPP => PPi + XMP in the cytosol. XMP:pyrophosphate phosphoribosyltransferase (EC 2.4.2.22, 2.4.2.8), encoded by peg_2029 or peg_842.
- H2O + ATP + XMP + L-Glutamine => PPi + H+ + L-Glutamate + GMP + AMP in the cytosol. Xanthosine-5'-phosphate:L-glutamine amido-ligase (AMP-forming) (EC 6.3.5.2), encoded by peg_1021.
- H2O + NAD + IMP <=> NADH + H+ + XMP in the cytosol. IMP:NAD+ oxidoreductase (EC 1.1.1.205), encoded by peg_2540 or peg_4105.
- H2O + XMP => H+ + Xanthosine + Phosphate in the cytosol. Xanthosine 5'-phosphate phosphohydrolase (EC 3.1.3.5), encoded by peg_2687 or peg_2491 or peg_578 or peg_579.
- H+ + Phosphate + Inosine <=> HYXN + Ribose 1-phosphate in the cytosol. inosine:orthophosphate ribosyltransferase (EC 2.4.2.1, 2.4.2.15), encoded by peg_1265 or peg_2449.
- PRPP + HYXN => PPi + IMP in the cytosol. IMP:pyrophosphate phosphoribosyltransferase (EC 2.4.2.8), encoded by peg_842.
- H2O + IMP => H+ + Phosphate + Inosine in the cytosol. Inosine 5'-monophosphate phosphohydrolase (EC 3.1.3.5, 3.1.3.99), encoded by peg_2687 or peg_2491 or peg_578 or peg_579.
- L-Aspartate + GTP + IMP => 2 H+ + GDP + Adenylosuccinate + Phosphate in the cytosol. IMP:L-aspartate ligase (GDP-forming) (EC 6.3.4.4), encoded by peg_2314.
- Adenylosuccinate <=> Fumarate + AMP in the cytosol. N6-(1,2-Dicarboxyethyl)AMP AMP-lyase (EC 4.3.2.2), encoded by peg_4241.
- SAICAR <=> Fumarate + AICAR in the cytosol. 1-(5'-Phosphoribosyl)-5-amino-4-(N-succinocarboxamide)-imidazole (EC 4.3.2.2), encoded by peg_4241.
- Deoxyinosine + H+ + Phosphate <=> deoxyribose-1-phosphate + HYXN in the cytosol. Deoxyinosine:orthophosphate ribosyltransferase (EC 2.4.2.1, 2.4.2.4), encoded by peg_1265 or peg_2449.
- ATP + GTP <=> Guanosine 5'-triphosphate,3'-diphosphate + AMP in the cytosol. ATP:GTP 3'-pyrophosphotransferase (EC 2.7.6.5), encoded by peg_1822 or peg_522.
- H2O + dITP => PPi + dIMP in the cytosol. 2'-Deoxyinosine-5'-triphosphate pyrophosphohydrolase (EC 3.6.1.-, 3.6.1.19), encoded by peg_1120.
- IDP + ATP <=> ADP + ITP in the cytosol. ATP:nucleoside-diphosphate phosphatransferase (EC 2.7.4.6), encoded by peg_4013.
- H2O + ITP => PPi + IMP in the cytosol. Inosine 5'-triphosphate pyrophosphohydrolase (EC 3.6.1.-, 3.6.1.19, 3.6.1.8), encoded by peg_1120.
- H+ + 5'-Phosphoribosyl-4-carboxy-5-aminoimidazole => AIR + CO2 in the cytosol. 1-(5-Phospho-D-ribosyl)-5-amino-4-imidazolecarboxylate carboxy-lyase (EC 4.1.1.21), encoded by peg_4353.
- H2O + ADPribose => ribose-5-phosphate + AMP in the cytosol. ADPribose ribophosphohydrolase (EC 3.6.1.-, 3.6.1.13, 3.6.1.21), encoded by peg_4293.
- H2O + 2',3'-Cyclic AMP => 3'-AMP in the cytosol. 2',3'-Cyclic AMP 3'-nucleotidohydrolase (EC 3.1.4.16), encoded by peg_2687 or peg_2491.
- H2O + AMP => H+ + Adenosine + Phosphate in the cytosol. Adenosine 5'-monophosphate phosphohydrolase (EC 3.1.3.5), encoded by peg_2687 or peg_2491 or peg_578 or peg_579.
- H2O + H+ + Adenosine => Inosine + NH3 in the cytosol. Adenosine aminohydrolase (EC 3.5.4.4), encoded by peg_3892.
- H+ + ATP + Sulfate <=> PPi + APS in the cytosol. ATP:sulfate adenylyltransferase (EC 2.7.7.4), encoded by peg_1909 and peg_1910.
- ATP + APS <=> ADP + 3-phosphoadenylylsulfate in the cytosol. ATP:adenylylsulfate 3'-phosphotransferase (EC 2.7.1.25), encoded by peg_1908.
- 2',3'-Cyclic GMP + H2O => Gp in the cytosol. 2',3'-Cyclic GMP 3'-nucleotidohydrolase (EC 3.1.4.16), encoded by peg_2687 or peg_2491.
- trdrd + ATP => H2O + trdox + dATP in the cytosol. Ribonucleotide reductase: ATP (EC 1.17.4.2), encoded by peg_3746.
- ATP + dADP <=> ADP + dATP in the cytosol. ATP:nucleoside-diphosphate phosphatransferase (EC 2.7.4.6), encoded by peg_4013.
- trdrd + GDP => H2O + dGDP + trdox in the cytosol. Ribonucleotide reductase: GDP (EC 1.17.4.1), encoded by peg_3084 and peg_3085.
- ATP + dGMP <=> ADP + dGDP in the cytosol. ATP:(d)GMP phosphotransferase (EC 2.7.4.12, 2.7.4.8), encoded by peg_3761.
- ATP + dGDP <=> ADP + dGTP in the cytosol. ATP:nucleoside-diphosphate phosphatransferase (EC 2.7.4.6), encoded by peg_4013.
- H2O + dGTP => PPi + dGMP in the cytosol. 2'-Deoxyguanosine 5'-triphosphate pyrophosphohydrolase (EC 3.6.1.-, 3.6.1.19), encoded by peg_1120.
- H2O + dGMP => H+ + Deoxyguanosine + Phosphate in the cytosol. 2'-Deoxyguanosine 5'-monophosphate phosphohydrolase (EC 3.1.3.5), encoded by peg_2687 or peg_2491 or peg_578 or peg_579.
- H2O + dGTP <=> H+ + Triphosphate + Deoxyguanosine in the cytosol. dGTP triphosphohydrolase (EC 3.1.5.1), encoded by peg_186 or peg_812.
- trdrd + GTP => H2O + trdox + dGTP in the cytosol. Ribonucleotide reductase: GTP (EC 1.17.4.2), encoded by peg_3746.
- ADP + trdrd => H2O + dADP + trdox in the cytosol. Ribonucleotide reductase: ADP (EC 1.17.4.1), encoded by peg_3084 and peg_3085.
- ATP + dAMP <=> ADP + dADP in the cytosol. ATP:AMP phosphotransferase (EC 2.7.4.11, 2.7.4.3), encoded by peg_843.
- XTP + H2O => PPi + XMP in the cytosol. XTP pyrophosphohydrolase (EC 3.6.1.-, 3.6.1.19, 3.6.1.66), encoded by peg_1120.
- H2O + dAMP => Deoxyadenosine + H+ + Phosphate in the cytosol. 2'-Deoxyadenosine 5'-monophosphate phosphohydrolase (EC 3.1.3.5), encoded by peg_2687 or peg_2491 or peg_578 or peg_579.
- Deoxyadenosine + H2O + H+ => Deoxyinosine + NH3 in the cytosol. Deoxyadenosine aminohydrolase (EC 3.5.4.4), encoded by peg_3892.
- ATP + GDP <=> ADP + GTP in the cytosol. ATP:nucleoside-diphosphate phosphatransferase (EC 2.7.4.6), encoded by peg_4013.
- H2O + Guanosine 3',5'-bis(diphosphate) => PPi + GDP in the cytosol. Guanosine-3',5'-bis(diphosphate) 3'-pyrophosphohydrolase (EC 3.1.7.2), encoded by peg_522.
- ATP + 5'-Phosphoribosyl-4-carboxy-5-aminoimidazole + L-Aspartate => ADP + 2 H+ + Phosphate + SAICAR in the cytosol. 1-(5-Phosphoribosyl)-5-amino-4-carboxyimidazole:L-aspartate ligase (EC 6.3.2.6), encoded by peg_109.
- H2O + ATP => ADP + H+ + Phosphate in the cytosol. ATP phosphohydrolase (protein-secreting) (EC 3.6.1.15, 3.6.1.3, 3.6.1.5), spontaneous (no gene).
- ATP + AMP <=> 2 ADP in the cytosol. ATP:AMP phosphotransferase (EC 2.7.4.3), encoded by peg_843.
- H+ + 5-Hydroxy-2-oxo-4-ureido-2,5-dihydro-1H-imidazole-5-carboxylate => (R)-Allantoin + CO2 in the cytosol. rxn04457, spontaneous (no gene).
- H+ + 5-Hydroxy-2-oxo-4-ureido-2,5-dihydro-1H-imidazole-5-carboxylate => (S)(+)-Allantoin_C4H6N4O3 + CO2 in the cytosol. rxn04456 (EC 4.1.1.-), spontaneous (no gene).

Genes: peg_2687, peg_2491, peg_578, peg_579, peg_842, peg_1021, peg_1784, peg_2745, peg_1265, peg_2449, peg_1120, peg_1822, peg_522, peg_4013, peg_102, peg_4353, peg_4293, peg_3892, peg_2239, peg_1909, peg_1910, peg_890, peg_1908, peg_536, peg_4246, peg_2540, peg_4105, peg_2314, peg_3746, peg_3084, peg_3085, peg_2596, peg_4241, peg_2029, peg_3761, peg_843, peg_186, peg_812, peg_875, peg_109

Subsystem: Purine metabolism